One subsystem of AGORA2 Escherichia coli EPEC C342 62, a genome-scale metabolic model of Escherichia coli EPEC C342 62, version 2.01: 7 reactions and 6 genes.

- Cyanate + H2O => Carbamate in the cytosol. carbamate hydro-lyase (EC 4.2.1.104), encoded by WP_000616241.1 or BE74_RS21050. MetaNetX MNXR17227.
- Carbamate + 2 H+ <=> CO2 + Ammonium in the cytosol. carbamate hydro-lyase (EC 4.2.1.104), encoded by BE74_RS21050 or WP_000616241.1. MetaNetX MNXR81877.
- Cyanate + H+ + Bicarbonate <=> Carbamate + CO2 in the cytosol. Cyanate C-N-lyase, encoded by WP_000616241.1 or BE74_RS21050.
- H2O + NAD+ + Ammonium <=> 2 H+ + Hydroxylamine + NADH in the cytosol. NADH:hydroxylamine oxidoreductase, encoded by WP_000458817.1 or BE74_RS18135.
- NADH + 2 Nitric oxide + 2 O2 => H+ + NAD+ + 2 Nitrate in the cytosol. nitric oxide dioxygenase (EC 1.14.12.17), encoded by 766166.3.3113_88.peg. MetaNetX MNXR3849.
- NADPH + 2 Nitric oxide + 2 O2 => H+ + NADP+ + 2 Nitrate in the cytosol. nitric oxide dioxygenase (EC 1.14.12.17), encoded by 766166.3.3113_88.peg. MetaNetX MNXR3850.
- H2O + 2 H+ + (-)-Ureidoglycolate => CO2 + glyoxylate + 2 Ammonium in the cytosol. Ureidoglycolate hydrolase (EC 3.5.3.19), encoded by BE74_RS20305. MetaNetX MNXR84388.

Genes: WP_000616241.1, BE74_RS21050, WP_000458817.1, BE74_RS18135, 766166.3.3113_88.peg, BE74_RS20305

Subsystem: Nitrogen metabolism